Ubiquinone and other terpenoid-quinone biosynthesis in Lactobacillus delbrueckii subsp. bulgaricus
Subsystem of Lactobacillus delbrueckii subsp. bulgaricus strain Vib27 (Tjmoutinho/Lactobacillus), a genome-scale metabolic model of Lactobacillus delbrueckii subsp. bulgaricus. It holds 6 reactions.
The model file names no subsystems; reactions are grouped by the subsystem or pathway that their identifiers have in BiGG, VMH, KEGG or MetaCyc, so a group may be only a fragment of its pathway.

1. rxn03397_c, EC 2.1.1.201
   S-Adenosyl-L-methionine + 2-Octaprenyl-6-methoxy-1,4-benzoquinone => S-Adenosyl-homocysteine + H+ + 2-Octaprenyl-3-methyl-6-methoxy-1,4-benzoquinone  (cytosol)

2. 2-Octaprenyl-3-methyl-6-methoxy-1,4-benzoquinone ,NADPH2:oxygen oxidoreductase, EC 1.14.13.-
   NADPH + O2 + H+ + 2-Octaprenyl-3-methyl-6-methoxy-1,4-benzoquinone => H2O + NADP + 2-Octaprenyl-3-methyl-5-hydroxy-6-methoxy-1,4-benzoquinone  (cytosol)

3. 3-demethylubiquinone-9 3-o-methyltransferase, EC 2.1.1.64
   S-Adenosyl-L-methionine + 2-Octaprenyl-3-methyl-5-hydroxy-6-methoxy-1,4-benzoquinone => S-Adenosyl-homocysteine + H+ + Ubiquinone-8  (cytosol)

4. S-adenosyl-L-methionine:3-(all-trans-octaprenyl)benzene-1,2-diol 2-O-methyltransferase, EC 2.1.1.222
   S-Adenosyl-L-methionine + 2-Octaprenyl-6-hydroxyphenol => S-Adenosyl-homocysteine + H+ + 2-Octaprenyl-6-methoxyphenol  (cytosol)

5. all-trans-octaprenyl-diphosphate:4-hydroxybenzoate 3-octaprenyltransferase, EC 2.5.1.-, 2.5.1.39
   4-Hydroxybenzoate + Farnesylfarnesylgeraniol => PPi + H+ + 3-Octaprenyl-4-hydroxybenzoate  (cytosol)

6. 3-octaprenyl-4-hydroxybenzoate carboxy-lyase, EC 4.1.1.-
   H+ + 3-Octaprenyl-4-hydroxybenzoate => CO2 + 2-Octaprenylphenol  (cytosol)